purine deoxyribonucleosides degradation I in an organism or community that the file does not name
Subsystem of CAG-269_sp904419495 (ParkinsonLab/Chicken_microbiome), a genome-scale metabolic model of an organism or community that the file does not name. It holds 3 reactions and 1 gene.

1. Deoxyguanosine:orthophosphate ribosyltransferase (rxn01446_c0), EC 2.4.2.2, 2.4.2.4
   Phosphate + Deoxyguanosine <-> deoxyribose-1-phosphate + Guanine  (cytosol)
   Genes: k141_184_1_981

2. deoxyuridine:orthophosphate 2-deoxy-D-ribosyltransferase (rxn01799_c0), EC 2.4.2.2, 2.4.2.4
   Phosphate + Deoxyuridine <-> Uracil + deoxyribose-1-phosphate  (cytosol)
   Genes: k141_184_1_981

3. Deoxyinosine:orthophosphate ribosyltransferase (rxn01985_c0), EC 2.4.2.2, 2.4.2.4
   Phosphate + Deoxyinosine <-> deoxyribose-1-phosphate + HYXN  (cytosol)
   Genes: k141_184_1_981